A KEGG organism pathway
Organism: Thermoanaerobacterium saccharolyticum (Prokaryotes > Bacteria > Clostridia > Thermoanaerobacterium)
Genes are placed on KEGG's reference pathway by orthology. The organism may not use every step.

[Reaction sequence 1]
(1) IMP => Xanthosine 5'-phosphate. IMP + NAD+ + H2O <=> Xanthosine 5'-phosphate + NADH + H+ (R01130, EC 1.1.1.205). Catalysed by IMP dehydrogenase: Tsac_2588.
(2) Xanthosine 5'-phosphate => GMP. ATP + Xanthosine 5'-phosphate + Ammonia <=> AMP + Diphosphate + GMP (R01230, EC 6.3.5.2). Catalysed by GMP synthase (glutamine-hydrolysing): Tsac_2587. Alternatively: ATP + Xanthosine 5'-phosphate + L-Glutamine + H2O <=> AMP + Diphosphate + GMP + L-Glutamate (R01231, EC 6.3.5.2). Catalysed by GMP synthase (glutamine-hydrolysing): Tsac_2587.
(3) GMP <=> GDP. ATP + GMP <=> ADP + GDP (R00332, EC 2.7.4.8). Catalysed by guanylate kinase: Tsac_1715.
(4) GDP <=> GTP. ATP + GDP <=> ADP + GTP (R00330, EC 2.7.4.6). Catalysed by nucleoside-diphosphate kinase: Tsac_1482.

[Reaction sequence 2]
(1) UMP <=> UDP. ATP + UMP <=> ADP + UDP (R00158, EC 2.7.4.22). Catalysed by uridylate kinase: Tsac_1813.
(2) UDP <=> UTP. ATP + UDP <=> ADP + UTP (R00156, EC 2.7.4.6). Catalysed by nucleoside-diphosphate kinase: Tsac_1482.
(3) UTP => CTP. ATP + UTP + Ammonia <=> ADP + Orthophosphate + CTP (R00571, EC 6.3.4.2). Catalysed by CTP synthase: Tsac_0366. Alternatively: ATP + UTP + L-Glutamine + H2O <=> ADP + Orthophosphate + CTP + L-Glutamate (R00573, EC 6.3.4.2). Catalysed by CTP synthase: Tsac_0366.
(4) CTP <=> CDP. ATP + CDP <=> ADP + CTP (R00570, EC 2.7.4.6). Catalysed by nucleoside-diphosphate kinase: Tsac_1482.

[Reaction sequence 3]
(1) IMP => N6-(1,2-Dicarboxyethyl)-AMP. GTP + IMP + L-Aspartate <=> GDP + Orthophosphate + N6-(1,2-Dicarboxyethyl)-AMP (R01135, EC 6.3.4.4). Catalysed by adenylosuccinate synthase: Tsac_0512.
(2) N6-(1,2-Dicarboxyethyl)-AMP => AMP. N6-(1,2-Dicarboxyethyl)-AMP <=> Fumarate + AMP (R01083, EC 4.3.2.2). Catalysed by adenylosuccinate lyase: Tsac_1858.
(3) AMP <=> ADP. ATP + AMP <=> 2 ADP (R00127, EC 2.7.4.3). Catalysed by adenylate kinase: Tsac_1032.
(4) ADP <=> ATP. ATP + NDP <=> ADP + Nucleoside triphosphate (R00331, EC 2.7.4.6). Catalysed by nucleoside-diphosphate kinase: Tsac_1482.

[Reaction sequence 4]
(1) ADP => dADP. dADP + Thioredoxin disulfide + H2O <=> Thioredoxin + ADP (R02017, EC 1.17.4.1). Catalysed by ribonucleoside-diphosphate reductase alpha chain: Tsac_0966.
(2) dADP <=> dATP. ATP + dADP <=> ADP + dATP (R01137, EC 2.7.4.6). Catalysed by nucleoside-diphosphate kinase: Tsac_1482.
(3) New starting compound: GDP => dGDP. dGDP + Thioredoxin disulfide + H2O <=> GDP + Thioredoxin (R02019, EC 1.17.4.1). Catalysed by ribonucleoside-diphosphate reductase alpha chain: Tsac_0966.
(4) dGDP <=> dGTP. ATP + dGDP <=> ADP + dGTP (R01857, EC 2.7.4.6). Catalysed by nucleoside-diphosphate kinase: Tsac_1482.
(5) New starting compound: CDP => dCDP. dCDP + Thioredoxin disulfide + H2O <=> Thioredoxin + CDP (R02024, EC 1.17.4.1). Catalysed by ribonucleoside-diphosphate reductase alpha chain: Tsac_0966.
(6) dCDP <=> dCTP. ATP + dCDP <=> ADP + dCTP (R02326, EC 2.7.4.6). Catalysed by nucleoside-diphosphate kinase: Tsac_1482.
(7) New starting compound: UDP <=> dUDP. dUDP + Thioredoxin disulfide + H2O <=> Thioredoxin + UDP (R02018, EC 1.17.4.1). Catalysed by ribonucleoside-diphosphate reductase alpha chain: Tsac_0966.
(8) dUDP <=> dUTP. ATP + dUDP <=> ADP + dUTP (R02331, EC 2.7.4.6). Catalysed by nucleoside-diphosphate kinase: Tsac_1482.

[Reaction sequence 5 (genes listed for only part of it)]
(1) UDP <=> dUDP. Reaction R02018 (Tsac_0966), as in step 7 of reaction sequence 4.
(2) dUDP <=> dUTP. Reaction R02331 (Tsac_1482), as in step 8 of reaction sequence 4.
(3) dUTP => dUMP. dUTP + H2O <=> dUMP + Diphosphate (R02100, EC 3.6.1.23). Catalysed by dUTP diphosphatase: Tsac_1837, Tsac_2795.
(4) dUMP => dTMP. Reaction R02101 or R06613. No gene is listed for this step.
(5) dTMP => dTDP. ATP + dTMP <=> ADP + dTDP (R02094, EC 2.7.4.9). Catalysed by dTMP kinase: Tsac_0637.
(6) dTDP <=> dTTP. ATP + dTDP <=> ADP + dTTP (R02093, EC 2.7.4.6). Catalysed by nucleoside-diphosphate kinase: Tsac_1482.

[Reaction sequence 6 (genes listed for only part of it)]
(1) AMP => IMP. Reaction R00181. No gene is listed for this step.
(2) IMP => Inosine. IMP + H2O <=> Inosine + Orthophosphate (R01126, EC 3.1.3.5). Catalysed by 5'/3'-nucleotidase: Tsac_1882; 2',3'-cyclic-nucleotide 2'-phosphodiesterase / 3'-nucleotidase / 5'-nucleotidase: Tsac_0104.
(3) From the substrate of step 1: AMP => Adenosine. AMP + H2O <=> Adenosine + Orthophosphate (R00183, EC 3.1.3.5). Catalysed by 5'/3'-nucleotidase: Tsac_1882; 2',3'-cyclic-nucleotide 2'-phosphodiesterase / 3'-nucleotidase / 5'-nucleotidase: Tsac_0104.
(4) Adenosine => Inosine. Adenosine + H2O <=> Inosine + Ammonia (R01560, EC 3.5.4.4). Catalysed by purine-nucleoside/S-methyl-5'-thioadenosine phosphorylase / adenosine deaminase: Tsac_0289.
(5) Inosine <=> Hypoxanthine. Inosine + Orthophosphate <=> Hypoxanthine + alpha-D-Ribose 1-phosphate (R01863, EC 2.4.2.1). Catalysed by purine-nucleoside phosphorylase: Tsac_2472; purine-nucleoside/S-methyl-5'-thioadenosine phosphorylase / adenosine deaminase: Tsac_0289.
(6) Hypoxanthine => Xanthine. Reaction R01768 or R01769. No gene is listed for this step.
(7) Xanthine => Urate. Reaction R02103 or R02107. No gene is listed for this step.

[Reaction sequence 7 (genes listed for only part of it)]
(1) GMP => Guanosine. GMP + H2O <=> Guanosine + Orthophosphate (R01227, EC 3.1.3.5). Catalysed by 5'/3'-nucleotidase: Tsac_1882; 2',3'-cyclic-nucleotide 2'-phosphodiesterase / 3'-nucleotidase / 5'-nucleotidase: Tsac_0104.
(2) Guanosine <=> Guanine. Guanosine + Orthophosphate <=> Guanine + alpha-D-Ribose 1-phosphate (R02147, EC 2.4.2.1). Catalysed by purine-nucleoside phosphorylase: Tsac_2472; purine-nucleoside/S-methyl-5'-thioadenosine phosphorylase / adenosine deaminase: Tsac_0289.
(3) Guanine => Xanthine. Reaction R01676. No gene is listed for this step.
(4) Xanthine => Urate. Reaction R02103 or R02107. No gene is listed for this step.

[Further reactions]
Adenine <=> AMP. AMP + Diphosphate <=> Adenine + 5-Phospho-alpha-D-ribose 1-diphosphate (R00190, EC 2.4.2.7). Catalysed by adenine phosphoribosyltransferase: Tsac_1695.
Hypoxanthine => IMP. IMP + Diphosphate <=> Hypoxanthine + 5-Phospho-alpha-D-ribose 1-diphosphate (R01132, EC 2.4.2.8). Catalysed by hypoxanthine phosphoribosyltransferase: Tsac_0936.
dGTP => Deoxyguanosine. dGTP + H2O <=> Deoxyguanosine + Triphosphate (R01856, EC 3.1.5.1). Catalysed by dGTPase: Tsac_2478.
dGMP => Deoxyguanosine. dGMP + H2O <=> Deoxyguanosine + Orthophosphate (R01968, EC 3.1.3.5). Catalysed by 5'/3'-nucleotidase: Tsac_1882; 2',3'-cyclic-nucleotide 2'-phosphodiesterase / 3'-nucleotidase / 5'-nucleotidase: Tsac_0104.
Deoxyguanosine <=> Guanine. Deoxyguanosine + Orthophosphate <=> Guanine + 2-Deoxy-D-ribose 1-phosphate (R01969, EC 2.4.2.1). Catalysed by purine-nucleoside phosphorylase: Tsac_2472.
Guanine => GMP. GMP + Diphosphate <=> Guanine + 5-Phospho-alpha-D-ribose 1-diphosphate (R01229, EC 2.4.2.8). Catalysed by hypoxanthine phosphoribosyltransferase: Tsac_0936.
dGMP <=> dGDP. ATP + dGMP <=> ADP + dGDP (R02090, EC 2.7.4.8). Catalysed by guanylate kinase: Tsac_1715.
Uracil => UMP. UMP + Diphosphate <=> Uracil + 5-Phospho-alpha-D-ribose 1-diphosphate (R00966, EC 2.4.2.9). Catalysed by uracil phosphoribosyltransferase: Tsac_0316; pyrimidine operon attenuation protein / uracil phosphoribosyltransferase: Tsac_1701.
UMP => Uridine. UMP + H2O <=> Uridine + Orthophosphate (R00963, EC 3.1.3.5). Catalysed by 5'/3'-nucleotidase: Tsac_1882; 2',3'-cyclic-nucleotide 2'-phosphodiesterase / 3'-nucleotidase / 5'-nucleotidase: Tsac_0104.
Uridine => UMP. ATP + Uridine <=> ADP + UMP (R00964, EC 2.7.1.48). Catalysed by uridine kinase: Tsac_2501.
Uridine => UMP. GTP + Uridine <=> GDP + UMP (R00968, EC 2.7.1.48). Catalysed by uridine kinase: Tsac_2501.
Uridine <=> Uracil. Uridine + Orthophosphate <=> Uracil + alpha-D-Ribose 1-phosphate (R01876, EC 2.4.2.2, 2.4.2.3). Catalysed by pyrimidine-nucleoside phosphorylase: Tsac_0035; uridine phosphorylase: Tsac_1119.
CMP => Cytidine. CMP + H2O <=> Cytidine + Orthophosphate (R00511, EC 3.1.3.5). Catalysed by 5'/3'-nucleotidase: Tsac_1882; 2',3'-cyclic-nucleotide 2'-phosphodiesterase / 3'-nucleotidase / 5'-nucleotidase: Tsac_0104.
Cytidine => CMP. ATP + Cytidine <=> ADP + CMP (R00513, EC 2.7.1.48). Catalysed by uridine kinase: Tsac_2501.
CMP <=> CDP. ATP + CMP <=> ADP + CDP (R00512, EC 2.7.4.25). Catalysed by CMP/dCMP kinase: Tsac_1877.
Cytidine => CMP. GTP + Cytidine <=> GDP + CMP (R00517, EC 2.7.1.48). Catalysed by uridine kinase: Tsac_2501.
Cytidine => Uridine. Cytidine + H2O <=> Uridine + Ammonia (R01878, EC 3.5.4.5). Catalysed by cytidine deaminase: Tsac_0037.
Cytidine <=> Cytosine. Cytidine + Orthophosphate <=> Cytosine + alpha-D-Ribose 1-phosphate (R02296, EC 2.4.2.2). Catalysed by pyrimidine-nucleoside phosphorylase: Tsac_0035.
dCMP => dUMP. dCMP + H2O <=> dUMP + Ammonia (R01663, EC 3.5.4.12). Catalysed by dCMP deaminase: Tsac_0315.
dUMP => dUDP. ATP + dUMP <=> ADP + dUDP (R02098, EC 2.7.4.9). Catalysed by dTMP kinase: Tsac_0637.
dUMP => Deoxyuridine. dUMP + H2O <=> Deoxyuridine + Orthophosphate (R02102, EC 3.1.3.5). Catalysed by 5'/3'-nucleotidase: Tsac_1882; 2',3'-cyclic-nucleotide 2'-phosphodiesterase / 3'-nucleotidase / 5'-nucleotidase: Tsac_0104.
Deoxyuridine => dUMP. ATP + Deoxyuridine <=> ADP + dUMP (R02099, EC 2.7.1.21). Catalysed by thymidine kinase: Tsac_0324.
dCMP => Deoxycytidine. dCMP + H2O <=> Deoxycytidine + Orthophosphate (R01664, EC 3.1.3.5). Catalysed by 5'/3'-nucleotidase: Tsac_1882; 2',3'-cyclic-nucleotide 2'-phosphodiesterase / 3'-nucleotidase / 5'-nucleotidase: Tsac_0104.
dCMP <=> dCDP. ATP + dCMP <=> ADP + dCDP (R01665, EC 2.7.4.25). Catalysed by CMP/dCMP kinase: Tsac_1877.
Deoxycytidine => Deoxyuridine. Deoxycytidine + H2O <=> Deoxyuridine + Ammonia (R02485, EC 3.5.4.5). Catalysed by cytidine deaminase: Tsac_0037.
dTMP => Thymidine. dTMP + H2O <=> Thymidine + Orthophosphate (R01569, EC 3.1.3.5). Catalysed by 5'/3'-nucleotidase: Tsac_1882; 2',3'-cyclic-nucleotide 2'-phosphodiesterase / 3'-nucleotidase / 5'-nucleotidase: Tsac_0104.
Thymidine => dTMP. ATP + Thymidine <=> ADP + dTMP (R01567, EC 2.7.1.21). Catalysed by thymidine kinase: Tsac_0324.
Thymidine <=> Thymine. Thymidine + Orthophosphate <=> Thymine + 2-Deoxy-D-ribose 1-phosphate (R01570, EC 2.4.2.2). Catalysed by pyrimidine-nucleoside phosphorylase: Tsac_0035.
dTTP => dTMP. dTTP + H2O <=> dTMP + Diphosphate (R11323, EC 3.6.1.-). Catalysed by nucleoside triphosphate pyrophosphatase: Tsac_2124.
Adenosine <=> Adenine. Adenosine + Orthophosphate <=> Adenine + alpha-D-Ribose 1-phosphate (R01561, EC 2.4.2.1). Catalysed by purine-nucleoside phosphorylase: Tsac_2472; purine-nucleoside/S-methyl-5'-thioadenosine phosphorylase / adenosine deaminase: Tsac_0289.
Xanthine => Xanthosine 5'-phosphate. Xanthosine 5'-phosphate + Diphosphate <=> Xanthine + 5-Phospho-alpha-D-ribose 1-diphosphate (R02142, EC 2.4.2.8). Catalysed by hypoxanthine phosphoribosyltransferase: Tsac_0936.
Xanthosine 5'-phosphate => Xanthosine. Xanthosine 5'-phosphate + H2O <=> Xanthosine + Orthophosphate (R02719, EC 3.1.3.5). Catalysed by 5'/3'-nucleotidase: Tsac_1882; 2',3'-cyclic-nucleotide 2'-phosphodiesterase / 3'-nucleotidase / 5'-nucleotidase: Tsac_0104.
Xanthosine <=> Xanthine. Xanthosine + Orthophosphate <=> Xanthine + alpha-D-Ribose 1-phosphate (R02297, EC 2.4.2.1). Catalysed by purine-nucleoside phosphorylase: Tsac_2472.
ATP => dATP. ATP + Formate <=> dATP + CO2 + H2O (R11634, EC 1.1.98.6). Catalysed by ribonucleoside-triphosphate reductase (formate): Tsac_2335.
GTP => dGTP. GTP + Formate <=> dGTP + CO2 + H2O (R11633, EC 1.1.98.6). Catalysed by ribonucleoside-triphosphate reductase (formate): Tsac_2335.
UTP => UMP. UTP + H2O <=> UMP + Diphosphate (R00662, EC 3.6.1.-). Catalysed by nucleoside triphosphate pyrophosphatase: Tsac_2124.
UTP => dUTP. UTP + Formate <=> dUTP + CO2 + H2O (R11635, EC 1.1.98.6). Catalysed by ribonucleoside-triphosphate reductase (formate): Tsac_2335.
CTP => CMP. CTP + H2O <=> CMP + Diphosphate (R00515, EC 3.6.1.-). Catalysed by nucleoside triphosphate pyrophosphatase: Tsac_2124.
CTP => dCTP. CTP + Formate <=> dCTP + CO2 + H2O (R11636, EC 1.1.98.6). Catalysed by ribonucleoside-triphosphate reductase (formate): Tsac_2335.
XTP => Xanthosine 5'-phosphate. XTP + H2O <=> Xanthosine 5'-phosphate + Diphosphate (R02720, EC 3.6.1.66). Catalysed by XTP/dITP diphosphohydrolase: Tsac_2550.
dIDP <=> dITP. ATP + dIDP <=> ADP + dITP (R03530, EC 2.7.4.6). Catalysed by nucleoside-diphosphate kinase: Tsac_1482.
dITP => 2'-Deoxyinosine 5'-phosphate. dITP + H2O <=> 2'-Deoxyinosine 5'-phosphate + Diphosphate (R03531, EC 3.6.1.66). Catalysed by XTP/dITP diphosphohydrolase: Tsac_2550.
2'-Deoxyinosine 5'-phosphate => Deoxyinosine. 2'-Deoxyinosine 5'-phosphate + H2O <=> Deoxyinosine + Orthophosphate (R12958, EC 3.1.3.5). Catalysed by 5'/3'-nucleotidase: Tsac_1882; 2',3'-cyclic-nucleotide 2'-phosphodiesterase / 3'-nucleotidase / 5'-nucleotidase: Tsac_0104.
Deoxyinosine <=> Hypoxanthine. Deoxyinosine + Orthophosphate <=> Hypoxanthine + 2-Deoxy-D-ribose 1-phosphate (R02748, EC 2.4.2.1). Catalysed by purine-nucleoside phosphorylase: Tsac_2472.
IDP <=> ITP. ATP + IDP <=> ADP + ITP (R00722, EC 2.7.4.6). Catalysed by nucleoside-diphosphate kinase: Tsac_1482.
dAMP <=> dADP. ATP + dAMP <=> ADP + dADP (R01547, EC 2.7.4.3). Catalysed by adenylate kinase: Tsac_1032.
dAMP => Deoxyadenosine. dAMP + H2O <=> Deoxyadenosine + Orthophosphate (R02088, EC 3.1.3.5). Catalysed by 5'/3'-nucleotidase: Tsac_1882; 2',3'-cyclic-nucleotide 2'-phosphodiesterase / 3'-nucleotidase / 5'-nucleotidase: Tsac_0104.
Deoxyadenosine <=> Adenine. Deoxyadenosine + Orthophosphate <=> Adenine + 2-Deoxy-D-ribose 1-phosphate (R02557, EC 2.4.2.1). Catalysed by purine-nucleoside phosphorylase: Tsac_2472.

Name of this pathway: Nucleotide metabolism - Thermoanaerobacterium saccharolyticum
KEGG pathway tsh01232
Class: Pathway map

[Modules complete in this genome]
Adenine ribonucleotide biosynthesis, IMP => ADP,ATP (M00049)
Guanine ribonucleotide biosynthesis, IMP => GDP,GTP (M00050)
Pyrimidine ribonucleotide biosynthesis, UMP => UDP/UTP,CDP/CTP (M00052)
